Lactobacillus iners LactinV 01V1-a (Tjmoutinho/Lactobacillus): Exchange and demand reactions
Organism: Lactobacillus iners
92 reactions.

Boundary reactions, extracellular, both ways: L-methionine R-oxide; Glycine; H+; L-alanylglycine; ala-L-Thr-L; ala-L-glu-L; Salicin; GLUM; D-Fructose; Glycerol-3-phosphate; H2O; D-Mannitol; Cys-Gly; Maltose; Glycerol; Gly-Met; Phosphate; L-Methionine; Zn2+; ala-L-asp-L; Sucrose; Dulcose; Gly-Phe; D-Serine; L-Glutamate; GABA; L-Serine; D-Methionine; N-Acetyl-D-glucosamine; Butyro-betaine; Gly-Cys; Ursin; LACT; XAN; Gly-Gln; Allantoin; Riboflavin; Sorbitol; D-Alanine; Cytosine; Mg; D-Mannose; Thiamin; BET; Gly-Tyr; fe3; Na+; ARSENOBETAINE; L-Methionine S-oxide; Ala-Leu; gly-asp-L; D-Glucose; TRHL; HYXN; crotonobetaine; gly-pro-L; Gly-Leu; Mn2+; O2; gly-glu-L; Ala-Gln; Uracil; met-L-ala-L; gly-asn-L; K+; Ala-His; CO2; Folate; ocdca; Sulfate; Spermidine; Cl-; L-Lysine; Thymidine; L-Isoleucine; 4-Hydroxybenzoate; Putrescine; Adenosine; meso-2,6-Diaminopimelate; Heme; Cu2+; Ca2+; NADP; L-Valine; L-Tryptophan; Menaquinone 7; Co2+; L-Arginine; Guanosine; CoA; Deoxyadenosine.
Boundary reactions, cytosol, both ways: Biomass.